A KEGG organism pathway
Organism: Rhizobium etli bv. mimosae Mim1 (Prokaryotes > Bacteria > Alphaproteobacteria > Rhizobium)
Genes are placed on KEGG's reference pathway by orthology. The organism may not use every step.

## Reaction sequence 1 (genes listed for only part of it)
1. Catechol => cis,cis-Muconate. Catechol + Oxygen <=> cis,cis-Muconate (R00817, EC 1.13.11.1). Catalysed by catechol 1,2-dioxygenase: REMIM1_CH02308.
2. cis,cis-Muconate => (S)-5-Oxo-2,5-dihydrofuran-2-acetate. Reaction R06989. No gene is listed for this step.
3. (S)-5-Oxo-2,5-dihydrofuran-2-acetate => 2-Oxo-2,3-dihydrofuran-5-acetate. Reaction R06990. No gene is listed for this step.
4. 2-Oxo-2,3-dihydrofuran-5-acetate => 3-Oxoadipate. 2-Oxo-2,3-dihydrofuran-5-acetate + H2O <=> 3-Oxoadipate (R02991, EC 3.1.1.24). Catalysed by 3-oxoadipate enol-lactonase: pcaD (REMIM1_PD00059).

## Further reactions
- Catechol => 2-Hydroxymuconate semialdehyde. Catechol + Oxygen <=> 2-Hydroxymuconate semialdehyde (R00816, EC 1.13.11.2). Catalysed by catechol 2,3-dioxygenase: REMIM1_CH01235.
- 2-Hydroxymuconate <=> gamma-Oxalocrotonate (R03966, EC 5.3.2.6). Catalysed by 4-oxalocrotonate tautomerase: REMIM1_PD00137, REMIM1_PF00961.
- 4-Methylcatechol => 2-Hydroxy-5-methyl-cis,cis-muconic semialdehyde. 4-Methylcatechol + Oxygen <=> 2-Hydroxy-5-methyl-cis,cis-muconic semialdehyde (R05295, EC 1.13.11.2). Catalysed by catechol 2,3-dioxygenase: REMIM1_CH01235.
- 2-Hydroxy-5-methyl-cis,cis-muconate <=> 2-Oxo-5-methyl-cis-muconate (R05389, EC 5.3.2.6). Catalysed by 4-oxalocrotonate tautomerase: REMIM1_PD00137, REMIM1_PF00961.
- trans-Cinnamate => cis-3-(3-Carboxyethenyl)-3,5-cyclohexadiene-1,2-diol. trans-Cinnamate + Oxygen + NADH + H+ <=> cis-3-(3-Carboxyethenyl)-3,5-cyclohexadiene-1,2-diol + NAD+ (R06783, EC 1.14.12.19). Catalysed by 3-phenylpropionate/trans-cinnamate dioxygenase ferredoxin reductase component: REMIM1_CH01356, REMIM1_CH02678, REMIM1_PD00467; 3-phenylpropionate/trans-cinnamate dioxygenase ferredoxin component: REMIM1_CH02676, REMIM1_PD00468.
- 5-Carboxymethyl-2-hydroxymuconate <=> 5-Carboxy-2-oxohept-3-enedioate (R04379, EC 5.3.3.10). Catalysed by 5-carboxymethyl-2-hydroxymuconate isomerase: REMIM1_CH02300.
- 4-Methylcatechol => 3-Methyl-cis,cis-hexadienedioate. 4-Methylcatechol + Oxygen <=> 3-Methyl-cis,cis-hexadienedioate (R05299, EC 1.13.11.1). Catalysed by catechol 1,2-dioxygenase: REMIM1_CH02308.
- 3,4-Dihydroxybenzoate => 3-Carboxy-cis,cis-muconate. 3,4-Dihydroxybenzoate + Oxygen <=> 3-Carboxy-cis,cis-muconate (R01631, EC 1.13.11.3). Catalysed by protocatechuate 3,4-dioxygenase, alpha subunit: pcaG (REMIM1_PD00056); protocatechuate 3,4-dioxygenase, beta subunit: pcaH (REMIM1_PD00057).
- 3-Carboxy-cis,cis-muconate => 2-Carboxy-2,5-dihydro-5-oxofuran-2-acetate. 2-Carboxy-2,5-dihydro-5-oxofuran-2-acetate <=> 3-Carboxy-cis,cis-muconate (R03307, EC 5.5.1.2). Catalysed by 3-carboxy-cis,cis-muconate cycloisomerase: pcaB (REMIM1_PD00054).
- 2-Carboxy-2,5-dihydro-5-oxofuran-2-acetate => 2-Oxo-2,3-dihydrofuran-5-acetate. 2-Carboxy-2,5-dihydro-5-oxofuran-2-acetate <=> 2-Oxo-2,3-dihydrofuran-5-acetate + CO2 (R03470, EC 4.1.1.44). Catalysed by 4-carboxymuconolactone decarboxylase: REMIM1_PC00104, pcaC (REMIM1_PD00058).
- 4-Hydroxybenzoate => 3,4-Dihydroxybenzoate. 4-Hydroxybenzoate + Oxygen + NADPH + H+ <=> 3,4-Dihydroxybenzoate + NADP+ + H2O (R01298, EC 1.14.13.2). Catalysed by p-hydroxybenzoate 3-monooxygenase: pobA (REMIM1_CH03508).
- 2,3-Dihydroxytoluene => 2-Hydroxy-6-keto-2,4-heptadienoate. 2,3-Dihydroxytoluene + Oxygen <=> 2-Hydroxy-6-keto-2,4-heptadienoate (R04089, EC 1.13.11.2). Catalysed by catechol 2,3-dioxygenase: REMIM1_CH01235.
- epsilon-Caprolactone => 6-Hydroxyhexanoic acid. epsilon-Caprolactone + H2O <=> 6-Hydroxyhexanoic acid (R03751, EC 3.1.1.17, 3.1.1.83). Catalysed by gluconolactonase: REMIM1_CH03782, REMIM1_PB00155, REMIM1_PF00390; epsilon-lactone hydrolase: REMIM1_CH01751.
- 3-Vinylcatechol => 2-Hydroxy-6-oxoocta-2,4,7-trienoate. 3-Vinylcatechol + Oxygen <=> 2-Hydroxy-6-oxoocta-2,4,7-trienoate (R05404, EC 1.13.11.2). Catalysed by catechol 2,3-dioxygenase: REMIM1_CH01235.
- (4R,7R)-4-Isopropenyl-7-methyl-2-oxo-oxepanone => (3R)-6-Hydroxy-3-isopropenyl-heptanoate. (4R,7R)-4-Isopropenyl-7-methyl-2-oxo-oxepanone + H2O <=> (3R)-6-Hydroxy-3-isopropenyl-heptanoate (R06390, EC 3.1.1.83). Catalysed by epsilon-lactone hydrolase: REMIM1_CH01751.
- Phenylpropanoate => cis-3-(Carboxy-ethyl)-3,5-cyclo-hexadiene-1,2-diol. Phenylpropanoate + Oxygen + NADH + H+ <=> cis-3-(Carboxy-ethyl)-3,5-cyclo-hexadiene-1,2-diol + NAD+ (R06782, EC 1.14.12.19). Catalysed by 3-phenylpropionate/trans-cinnamate dioxygenase ferredoxin reductase component: REMIM1_CH01356, REMIM1_CH02678, REMIM1_PD00467; 3-phenylpropionate/trans-cinnamate dioxygenase ferredoxin component: REMIM1_CH02676, REMIM1_PD00468.
- 1-Hydroxymethylnaphthalene => 1-Naphthaldehyde. 1-Hydroxymethylnaphthalene + NAD+ <=> 1-Naphthaldehyde + NADH + H+ (R06917, EC 1.1.1.1). Catalysed by S-(hydroxymethyl)glutathione dehydrogenase / alcohol dehydrogenase: adhI-1 (REMIM1_CH02236), adhI-2 (REMIM1_PF00506); alcohol dehydrogenase, propanol-preferring: adhA-1 (REMIM1_PB00116), adhA-2 (REMIM1_PB00117).
- (2-Naphthyl)methanol => 2-Naphthaldehyde. (2-Naphthyl)methanol + NAD+ <=> 2-Naphthaldehyde + NADH + H+ (R06927, EC 1.1.1.1). Catalysed by S-(hydroxymethyl)glutathione dehydrogenase / alcohol dehydrogenase: adhI-1, adhI-2; alcohol dehydrogenase, propanol-preferring: adhA-1, adhA-2.

This pathway is Degradation of aromatic compounds - Rhizobium etli bv. mimosae Mim1.
KEGG pathway rel01220
Class: Pathway map

Microorganisms are known to be capable of degrading diverse chemical substances including man-made chemicals in the environment that are mostly aromatic compounds. This diagram illustrates combination patterns of reaction modules for biodegradation of aromatic compounds, consisting of three main types of ring dihydroxylation modules, followed by meta- or ortho-cleavage modules, together with an optional preprocessing module for converting methyl group to carboxyl group on the aromatic ring.
